One subsystem of E. coli iJR904 (bioasp/meneco-pp), a genome-scale metabolic model of an organism or community that the file does not name: 225 reactions (part 2 of 2).
The model file names no subsystems; reactions are grouped by the subsystem or pathway that their identifiers have in BiGG, VMH, KEGG or MetaCyc, so a group may be only a fragment of its pathway.

reaction | equation | compartment | EC | gene rule | PMID
2-acyl-glycerophospho-ethanolamine acyltransferase (n-C14:1) | 2-Acyl-sn-glycero-3-phosphoethanolamine (n-C14:1) + ATP C10H12N5O13P3 + Tetradecenoate (n-C14:1) => Diphosphate + AMP C10H12N5O7P + Phosphatidylethanolamine (ditetradec-7-enoyl, n-C14:1) | cytosol | - | - | -
2-acyl-glycerophospho-glycerol acyltransferase (n-C14:1) | 2-Acyl-sn-glycero-3-phosphoglycerol (n-C14:1) + ATP C10H12N5O13P3 + Tetradecenoate (n-C14:1) => Diphosphate + AMP C10H12N5O7P + Phosphatidylglycerol (ditetradec-7-enoyl, n-C14:1) | cytosol | - | - | -
Lysophospholipase L2 (acyltransferase, 2-acyl-glycerophosphoethanolamine, n-C14:1) | 2-Acyl-sn-glycero-3-phosphoethanolamine (n-C14:1) + Phosphatidylglycerol (ditetradec-7-enoyl, n-C14:1) => Sn-Glycero-3-phosphoethanolamine + Acyl phosphatidylglycerol (n-C14:1) | cytosol | - | - | -
Lysophospholipase L2 (2-acylglycerophosphotidate, n-C16:0) | 2-hexadecanoyl-sn-glycerol 3-phosphate + H2O => 2 H+ + Hexadecanoate (n-C16:0) + Glycerol 3-phosphate | cytosol | 3.1.1.5 | - | -
Lysophospholipase L2 (2-acylglycerophosphotidate, n-C16:1) | 2-hexadec-9-enoyl-sn-glycerol 3-phosphate + H2O => 2 H+ + Hexadecenoate (n-C16:1) + Glycerol 3-phosphate | cytosol | - | - | -
Lysophospholipase L2 (2-acylglycerophosphotidate, n-C18:1) | 2-octadec-11-enoyl-sn-glycerol 3-phosphate + H2O => 2 H+ + Octadecenoate (n-C18:1) + Glycerol 3-phosphate | cytosol | - | - | -
Lysophospholipase L2 (2-acylglycerophosphoethanolamine, n-C12:0) | 2-Acyl-sn-glycero-3-phosphoethanolamine (n-C12:0) + H2O => Sn-Glycero-3-phosphoethanolamine + Dodecanoate (n-C12:0) + H+ | cytosol | - | - | -
Lysophospholipase L2 (2-acylglycerophosphoethanolamine, n-C14:0) | 2-Acyl-sn-glycero-3-phosphoethanolamine (n-C14:0) + H2O => Sn-Glycero-3-phosphoethanolamine + H+ + Tetradecanoate (n-C14:0) | cytosol | - | - | -
Lysophospholipase L2 (2-acylglycerophosphoethanolamine, n-C14:1) | 2-Acyl-sn-glycero-3-phosphoethanolamine (n-C14:1) + H2O => Sn-Glycero-3-phosphoethanolamine + H+ + Tetradecenoate (n-C14:1) | cytosol | - | - | -
Lysophospholipase L2 (2-acylglycerophosphoethanolamine, n-C16:0) | 2-Acyl-sn-glycero-3-phosphoethanolamine (n-C16:0) + H2O => Sn-Glycero-3-phosphoethanolamine + H+ + Hexadecanoate (n-C16:0) | cytosol | 3.1.1.5 | - | -
Lysophospholipase L2 (2-acylglycerophosphoethanolamine, n-C16:1) | 2-Acyl-sn-glycero-3-phosphoethanolamine (n-C16:1) + H2O => Sn-Glycero-3-phosphoethanolamine + H+ + Hexadecenoate (n-C16:1) | cytosol | - | - | -
Lysophospholipase L2 (2-acylglycerophosphoethanolamine, n-C18:0) | 2-Acyl-sn-glycero-3-phosphoethanolamine (n-C18:0) + H2O => Sn-Glycero-3-phosphoethanolamine + H+ + Octadecanoate (n-C18:0) | cytosol | 3.1.1.5 | - | -
Lysophospholipase L2 (2-acylglycerophosphoethanolamine, n-C18:1) | 2-Acyl-sn-glycero-3-phosphoethanolamine (n-C18:1) + H2O => Sn-Glycero-3-phosphoethanolamine + H+ + Octadecenoate (n-C18:1) | cytosol | - | - | -
Lysophospholipase L2 (2-acylglycerophosphoglycerol, n-C12:0) | 2-Acyl-sn-glycero-3-phosphoglycerol (n-C12:0) + H2O => Dodecanoate (n-C12:0) + H+ + Glycerophosphoglycerol | cytosol | - | - | -
Lysophospholipase L2 (2-acylglycerophosphoglycerol, n-C14:0) | 2-Acyl-sn-glycero-3-phosphoglycerol (n-C14:0) + H2O => H+ + Glycerophosphoglycerol + Tetradecanoate (n-C14:0) | cytosol | - | - | -
Lysophospholipase L2 (2-acylglycerophosphoglycerol, n-C14:1) | 2-Acyl-sn-glycero-3-phosphoglycerol (n-C14:1) + H2O => H+ + Glycerophosphoglycerol + Tetradecenoate (n-C14:1) | cytosol | - | - | -
Lysophospholipase L2 (2-acylglycerophosphoglycerol, n-C16:0) | 2-Acyl-sn-glycero-3-phosphoglycerol (n-C16:0) + H2O => H+ + Glycerophosphoglycerol + Hexadecanoate (n-C16:0) | cytosol | - | - | -
Lysophospholipase L2 (2-acylglycerophosphoglycerol, n-C16:1) | 2-Acyl-sn-glycero-3-phosphoglycerol (n-C16:1) + H2O => H+ + Hexadecenoate (n-C16:1) + Glycerophosphoglycerol | cytosol | - | - | -
Lysophospholipase L2 (2-acylglycerophosphoglycerol, n-C18:0) | 2-Acyl-sn-glycero-3-phosphoglycerol (n-C18:0) + H2O => H+ + Octadecanoate (n-C18:0) + Glycerophosphoglycerol | cytosol | - | - | -
Lysophospholipase L2 (2-acylglycerophosphoglycerol, n-C18:1) | 2-Acyl-sn-glycero-3-phosphoglycerol (n-C18:1) + H2O => H+ + Glycerophosphoglycerol + Octadecenoate (n-C18:1) | cytosol | - | - | -
Phosphatidate phosphatase (periplasmic, n-C14:0) | H2O + 1,2-ditetradecanoyl-sn-glycerol 3-phosphate => 1,2-Diacyl-sn-glycerol (ditetradecanoyl, n-C14:0) + Phosphate | periplasm | - | - | -
Phosphatidate phosphatase (periplasmic, n-C16:0) | H2O + 1,2-dihexadecanoyl-sn-glycerol 3-phosphate => Phosphate + 1,2-Diacyl-sn-glycerol (dihexadecanoyl, n-C16:0) | periplasm | 3.1.3.4 | - | -
Phosphatidylglycerol phosphate phosphatase (periplasm, n-C14:0) | H2O + Phosphatidylglycerophosphate (didodecanoyl, n-C12:0) => Phosphatidylglycerol (didodecanoyl, n-C12:0) + Phosphate | periplasm | 3.1.3.27 | - | -
Cardiolipin synthase (periplasmic, n-C12:0) | 2 Phosphatidylglycerol (didodecanoyl, n-C12:0) <=> Glycerol + Cardiolipin (tetradodecanoyl, n-C12:0) | periplasm | - | - | -
Cardiolipin hydrolase (periplasm, n-C12:0) | Cardiolipin (tetradodecanoyl, n-C12:0) + H2O => Phosphatidylglycerol (didodecanoyl, n-C12:0) + 1,2-didodecanoyl-sn-glycerol 3-phosphate + H+ | periplasm | - | - | -
Phosphatidate phosphatase (periplasmic, n-C12:0) | H2O + 1,2-didodecanoyl-sn-glycerol 3-phosphate => 1,2-Diacyl-sn-glycerol (didodecanoyl, n-C12:0) + Phosphate | periplasm | - | - | -
Phospholipase A2 (phosphatidate, n-C12:0) (periplasm) | H2O + 1,2-didodecanoyl-sn-glycerol 3-phosphate => Dodecanoate (n-C12:0) + 1-dodecanoyl-sn-glycerol 3-phosphate + H+ | periplasm | 3.1.1.4 | - | -
Lysophospholipase L1 (2-acylglycerophosphotidate, n-C12:0) (periplasm) | 1-dodecanoyl-sn-glycerol 3-phosphate + H2O => Glycerol 3-phosphate + Dodecanoate (n-C12:0) + H+ | periplasm | 3.1.1.5 | - | -
Phospholipase A1 (phosphatidylglycerol, n-C12:0) (periplasm) | H2O + Phosphatidylglycerol (didodecanoyl, n-C12:0) => Dodecanoate (n-C12:0) + H+ + 2-Acyl-sn-glycero-3-phosphoglycerol (n-C12:0) | periplasm | - | - | -
Phospholipase A2 (phosphatidylglycerol, n-C12:0) (periplasm) | H2O + Phosphatidylglycerol (didodecanoyl, n-C12:0) => 1-Acyl-sn-glycero-3-phosphoglycerol (n-C12:0) + Dodecanoate (n-C12:0) + H+ | periplasm | - | - | -
Lysophospholipase L1 (2-acylglycerophosphoglycerol, n-C12:0) (periplasm) | 1-Acyl-sn-glycero-3-phosphoglycerol (n-C12:0) + H2O => Dodecanoate (n-C12:0) + H+ + Glycerophosphoglycerol | periplasm | - | - | -
Glycerophosphodiester phosphodiesterase (Glycerophosphoglycerol) | Glycerophosphoglycerol + H2O => Glycerol 3-phosphate + Glycerol + H+ | periplasm | 3.1.4.46 | - | -
Cardiolipin synthase (periplasmic, n-C14:0) | 2 Phosphatidylglycerol (ditetradecanoyl, n-C14:0) <=> Glycerol + Cardiolipin (tetratetradecanoyl, n-C14:0) | periplasm | - | - | -
Cardiolipin synthase (periplasmic, n-C14:1) | 2 Phosphatidylglycerol (ditetradec-7-enoyl, n-C14:1) <=> Cardiolipin (tetratetradec-7-enoyl, n-C14:1) + Glycerol | periplasm | - | - | -
Cardiolipin hydrolase (periplasm, n-C14:1) | Cardiolipin (tetratetradec-7-enoyl, n-C14:1) + H2O => Phosphatidylglycerol (ditetradec-7-enoyl, n-C14:1) + 1,2-ditetradec-7-enoyl-sn-glycerol 3-phosphate + H+ | periplasm | - | - | -
Phosphatidate phosphatase (periplasmic, n-C14:1) | H2O + 1,2-ditetradec-7-enoyl-sn-glycerol 3-phosphate => Phosphate + 1,2-Diacyl-sn-glycerol (ditetradec-7-enoyl, n-C14:1) | periplasm | - | - | -
Phospholipase A1 (phosphatidate, n-C14:1) (periplasm) | H2O + 1,2-ditetradec-7-enoyl-sn-glycerol 3-phosphate => 2-tetradec-7-enoyl-sn-glycerol 3-phosphate + Tetradecenoate (n-C14:1) | periplasm | 3.1.1.32 | - | -
Phospholipase A2 (phosphatidate, n-C14:1) (periplasm) | H2O + 1,2-ditetradec-7-enoyl-sn-glycerol 3-phosphate => Tetradecenoate (n-C14:1) + 1-tetradec-7-enoyl-sn-glycerol 3-phosphate + H+ | periplasm | 3.1.1.4 | - | -
Lysophospholipase L1 (2-acylglycerophosphotidate, n-C14:1) (periplasm) | 1-tetradec-7-enoyl-sn-glycerol 3-phosphate + H2O => Glycerol 3-phosphate + Tetradecenoate (n-C14:1) + H+ | periplasm | 3.1.1.5 | - | -
Phospholipase A1 (phosphatidylglycerol, n-C14:1) (periplasm) | H2O + Phosphatidylglycerol (ditetradec-7-enoyl, n-C14:1) => 2-Acyl-sn-glycero-3-phosphoglycerol (n-C14:1) + Tetradecenoate (n-C14:1) + H+ | periplasm | - | - | -
Phospholipase A2 (phosphatidylglycerol, n-C14:1) (periplasm) | H2O + Phosphatidylglycerol (ditetradec-7-enoyl, n-C14:1) => 1-Acyl-sn-glycero-3-phosphoglycerol (n-C14:1) + Tetradecenoate (n-C14:1) + H+ | periplasm | - | - | -
Lysophospholipase L1 (2-acylglycerophosphoglycerol, n-C14:1) (periplasm) | 1-Acyl-sn-glycero-3-phosphoglycerol (n-C14:1) + H2O => Tetradecenoate (n-C14:1) + H+ + Glycerophosphoglycerol | periplasm | - | - | -
Cardiolipin synthase (periplasmic, n-C16:0) | 2 Phosphatidylglycerol (dihexadecanoyl, n-C16:0) <=> Cardiolipin (tetrahexadecanoyl, n-C16:0) + Glycerol | periplasm | - | - | -
Cardiolipin synthase (periplasmic, n-C16:1) | 2 Phosphatidylglycerol (dihexadec-9-enoyl, n-C16:1) <=> Cardiolipin (tetrahexadec-9-enoyl, n-C16:1) + Glycerol | periplasm | - | - | -
Cardiolipin hydrolase (periplasm, n-C16:1) | Cardiolipin (tetrahexadec-9-enoyl, n-C16:1) + H2O => Phosphatidylglycerol (dihexadec-9-enoyl, n-C16:1) + 1,2-dihexadec-9-enoyl-sn-glycerol 3-phosphate + H+ | periplasm | - | - | -
Phosphatidate phosphatase (periplasmic, n-C16:1) | H2O + 1,2-dihexadec-9-enoyl-sn-glycerol 3-phosphate => Phosphate + 1,2-Diacyl-sn-glycerol (dihexadec-9-enoyl, n-C16:1) | periplasm | - | - | -
Phospholipase A1 (phosphatidate, n-C16:1) (periplasm) | H2O + 1,2-dihexadec-9-enoyl-sn-glycerol 3-phosphate => Hexadecenoate (n-C16:1) + 2-hexadec-9-enoyl-sn-glycerol 3-phosphate | periplasm | - | - | -
Phospholipase A2 (phosphatidate, n-C16:1) (periplasm) | H2O + 1,2-dihexadec-9-enoyl-sn-glycerol 3-phosphate => 1-hexadec-9-enoyl-sn-glycerol 3-phosphate + Hexadecenoate (n-C16:1) + H+ | periplasm | - | - | -
Lysophospholipase L1 (2-acylglycerophosphotidate, n-C16:1) (periplasm) | 1-hexadec-9-enoyl-sn-glycerol 3-phosphate + H2O => Glycerol 3-phosphate + Hexadecenoate (n-C16:1) + H+ | periplasm | - | - | -
Phospholipase A1 (phosphatidylglycerol, n-C16:1) (periplasm) | H2O + Phosphatidylglycerol (dihexadec-9-enoyl, n-C16:1) => 2-Acyl-sn-glycero-3-phosphoglycerol (n-C16:1) + Hexadecenoate (n-C16:1) + H+ | periplasm | - | - | -
Phospholipase A2 (phosphatidylglycerol, n-C16:1) (periplasm) | H2O + Phosphatidylglycerol (dihexadec-9-enoyl, n-C16:1) => 1-Acyl-sn-glycero-3-phosphoglycerol (n-C16:1) + Hexadecenoate (n-C16:1) + H+ | periplasm | - | - | -
Lysophospholipase L1 (2-acylglycerophosphoglycerol, n-C16:1) (periplasm) | 1-Acyl-sn-glycero-3-phosphoglycerol (n-C16:1) + H2O => Hexadecenoate (n-C16:1) + H+ + Glycerophosphoglycerol | periplasm | - | - | -
Cardiolipin synthase (periplasmic, n-C18:0) | 2 Phosphatidylglycerol (dioctadecanoyl, n-C18:0) <=> Glycerol + Cardiolipin (tetraoctadecanoyl, n-C18:0) | periplasm | - | - | -
Cardiolipin hydrolase (periplasm, n-C18:0) | Cardiolipin (tetraoctadecanoyl, n-C18:0) + H2O => Phosphatidylglycerol (dioctadecanoyl, n-C18:0) + 1,2-dioctadecanoyl-sn-glycerol 3-phosphate + H+ | periplasm | - | - | -
Phosphatidate phosphatase (periplasmic, n-C18:0) | H2O + 1,2-dioctadecanoyl-sn-glycerol 3-phosphate => Phosphate + 1,2-Diacyl-sn-glycerol (dioctadecanoyl, n-C18:0) | periplasm | - | - | -
Phospholipase A1 (phosphatidate, n-C18:0) (periplasm) | H2O + 1,2-dioctadecanoyl-sn-glycerol 3-phosphate => 2-octadecanoyl-sn-glycerol 3-phosphate + Octadecanoate (n-C18:0) | periplasm | 3.1.1.32 | - | -
Phospholipase A2 (phosphatidate, n-C18:0) (periplasm) | H2O + 1,2-dioctadecanoyl-sn-glycerol 3-phosphate => 1-octadecanoyl-sn-glycerol 3-phosphate + Octadecanoate (n-C18:0) + H+ | periplasm | 3.1.1.4 | - | -
Lysophospholipase L1 (2-acylglycerophosphotidate, n-C18:0) (periplasm) | 1-octadecanoyl-sn-glycerol 3-phosphate + H2O => Glycerol 3-phosphate + Octadecanoate (n-C18:0) + H+ | periplasm | 3.1.1.5 | - | -
Phospholipase A2 (phosphatidylglycerol, n-C18:0) (periplasm) | H2O + Phosphatidylglycerol (dioctadecanoyl, n-C18:0) => 1-Acyl-sn-glycero-3-phosphoglycerol (n-C18:0) + Octadecanoate (n-C18:0) + H+ | periplasm | - | - | -
Lysophospholipase L1 (2-acylglycerophosphoglycerol, n-C18:0) (periplasm) | 1-Acyl-sn-glycero-3-phosphoglycerol (n-C18:0) + H2O => Octadecanoate (n-C18:0) + H+ + Glycerophosphoglycerol | periplasm | - | - | -
Cardiolipin synthase (periplasmic, n-C18:1) | 2 Phosphatidylglycerol (dioctadec-11-enoyl, n-C18:1) <=> Glycerol + Cardiolipin (tetraoctadec-11-enoyl, n-C18:1) | periplasm | - | - | -
Cardiolipin hydrolase (periplasm, n-C18:1) | Cardiolipin (tetraoctadec-11-enoyl, n-C18:1) + H2O => Phosphatidylglycerol (dioctadec-11-enoyl, n-C18:1) + 1,2-dioctadec-11-enoyl-sn-glycerol 3-phosphate + H+ | periplasm | - | - | -
Phosphatidate phosphatase (periplasmic, n-C18:1) | H2O + 1,2-dioctadec-11-enoyl-sn-glycerol 3-phosphate => Phosphate + 1,2-Diacyl-sn-glycerol (dioctadec-11-enoyl, n-C18:1) | periplasm | - | - | -
Phospholipase A1 (phosphatidate, n-C18:1) (periplasm) | H2O + 1,2-dioctadec-11-enoyl-sn-glycerol 3-phosphate => Octadecenoate (n-C18:1) + 2-octadec-11-enoyl-sn-glycerol 3-phosphate | periplasm | - | - | -
Phospholipase A2 (phosphatidate, n-C18:1) (periplasm) | H2O + 1,2-dioctadec-11-enoyl-sn-glycerol 3-phosphate => Octadecenoate (n-C18:1) + 1-octadec-11-enoyl-sn-glycerol 3-phosphate + H+ | periplasm | - | - | -
Phospholipase A1 (phosphatidylglycerol, n-C18:1) (periplasm) | H2O + Phosphatidylglycerol (dioctadec-11-enoyl, n-C18:1) => Octadecenoate (n-C18:1) + H+ + 2-Acyl-sn-glycero-3-phosphoglycerol (n-C18:1) | periplasm | - | - | -
Phospholipase A2 (phosphatidylglycerol, n-C18:1) (periplasm) | H2O + Phosphatidylglycerol (dioctadec-11-enoyl, n-C18:1) => Octadecenoate (n-C18:1) + H+ + 1-Acyl-sn-glycero-3-phosphoglycerol (n-C18:1) | periplasm | - | - | -
Lysophospholipase L1 (2-acylglycerophosphoglycerol, n-C18:1) (periplasm) | 1-Acyl-sn-glycero-3-phosphoglycerol (n-C18:1) + H2O => Octadecenoate (n-C18:1) + H+ + Glycerophosphoglycerol | periplasm | - | - | -
Phosphatidylglycerol phosphate phosphatase (periplasm, n-C14:0) | H2O + Phosphatidylglycerophosphate (ditetradecanoyl, n-C14:0) => Phosphatidylglycerol (ditetradecanoyl, n-C14:0) + Phosphate | periplasm | - | - | -
Phospholipase A1 (phosphatidylglycerol, n-C14:0) (periplasm) | H2O + Phosphatidylglycerol (ditetradecanoyl, n-C14:0) => 2-Acyl-sn-glycero-3-phosphoglycerol (n-C14:0) + Tetradecanoate (n-C14:0) + H+ | periplasm | - | - | -
Phospholipase A2 (phosphatidylglycerol, n-C14:0) (periplasm) | H2O + Phosphatidylglycerol (ditetradecanoyl, n-C14:0) => Tetradecanoate (n-C14:0) + H+ + 1-Acyl-sn-glycero-3-phosphoglycerol (n-C14:0) | periplasm | - | - | -
Lysophospholipase L1 (2-acylglycerophosphoglycerol, n-C14:0) (periplasm) | 1-Acyl-sn-glycero-3-phosphoglycerol (n-C14:0) + H2O => Tetradecanoate (n-C14:0) + H+ + Glycerophosphoglycerol | periplasm | - | - | -
Phosphatidylglycerol phosphate phosphatase (periplasm, n-C14:1) | H2O + Phosphatidylglycerophosphate (ditetradec-7-enoyl, n-C14:1) => Phosphatidylglycerol (ditetradec-7-enoyl, n-C14:1) + Phosphate | periplasm | - | - | -
Phosphatidylglycerol phosphate phosphatase (periplasm, n-C16:0) | H2O + Phosphatidylglycerophosphate (dihexadecanoyl, n-C16:0) => Phosphate + Phosphatidylglycerol (dihexadecanoyl, n-C16:0) | periplasm | 3.1.3.27 | - | -
Apolipoprotein N-acyltransferase (phosphatidylglycerol, periplasm) | Applipoprotein + Phosphatidylglycerol (dihexadecanoyl, n-C16:0) => Lipoprotein + 2-Acyl-sn-glycero-3-phosphoglycerol (n-C16:0) | periplasm | - | - | -
Phospholipase A1 (phosphatidylglycerol, n-C16:0) (periplasm) | H2O + Phosphatidylglycerol (dihexadecanoyl, n-C16:0) => Hexadecanoate (n-C16:0) + 2-Acyl-sn-glycero-3-phosphoglycerol (n-C16:0) + H+ | periplasm | - | - | -
Phospholipase A2 (phosphatidylglycerol, n-C16:0) (periplasm) | H2O + Phosphatidylglycerol (dihexadecanoyl, n-C16:0) => Hexadecanoate (n-C16:0) + 1-Acyl-sn-glycero-3-phosphoglycerol (n-C16:0) + H+ | periplasm | - | - | -
Lysophospholipase L1 (2-acylglycerophosphoglycerol, n-C16:0) (periplasm) | 1-Acyl-sn-glycero-3-phosphoglycerol (n-C16:0) + H2O => Hexadecanoate (n-C16:0) + H+ + Glycerophosphoglycerol | periplasm | - | - | -
Phosphatidylglycerol phosphate phosphatase (periplasm, n-C16:1) | H2O + Phosphatidylglycerophosphate (dihexadec-9-enoyl, n-C16:1) => Phosphatidylglycerol (dihexadec-9-enoyl, n-C16:1) + Phosphate | periplasm | 3.1.3.27 | - | -
Phospholipase A1 (phosphatidate, n-C14:0) (periplasm) | H2O + 1,2-ditetradecanoyl-sn-glycerol 3-phosphate => Tetradecanoate (n-C14:0) + 2-tetradecanoyl-sn-glycerol 3-phosphate | periplasm | 3.1.1.32 | - | -
Phospholipase A1 (phosphatidate, n-C16:0) (periplasm) | H2O + 1,2-dihexadecanoyl-sn-glycerol 3-phosphate => 2-hexadecanoyl-sn-glycerol 3-phosphate + Hexadecanoate (n-C16:0) | periplasm | 3.1.1.32 | - | -
Phospholipase A1 (phosphatidylethanolamine, n-C12:0) (periplasm) | H2O + Phosphatidylethanolamine (didodecanoyl, n-C12:0) => Dodecanoate (n-C12:0) + 2-Acyl-sn-glycero-3-phosphoethanolamine (n-C12:0) + H+ | periplasm | - | - | -
Phospholipase A1 (phosphatidylethanolamine, n-C14:0) (periplasm) | H2O + Phosphatidylethanolamine (ditetradecanoyl, n-C14:0) => Tetradecanoate (n-C14:0) + 2-Acyl-sn-glycero-3-phosphoethanolamine (n-C14:0) + H+ | periplasm | - | - | -
Phospholipase A1 (phosphatidylethanolamine, n-C14:1) (periplasm) | H2O + Phosphatidylethanolamine (ditetradec-7-enoyl, n-C14:1) => Tetradecenoate (n-C14:1) + 2-Acyl-sn-glycero-3-phosphoethanolamine (n-C14:1) + H+ | periplasm | - | - | -
Phospholipase A1 (phosphatidylethanolamine, n-C16:1) (periplasm) | H2O + Phosphatidylethanolamine (dihexadec-9enoyl, n-C16:1) => 2-Acyl-sn-glycero-3-phosphoethanolamine (n-C16:1) + Hexadecenoate (n-C16:1) + H+ | periplasm | - | - | -
Phospholipase A1 (phosphatidylethanolamine, n-C18:0) (periplasm) | H2O + Phosphatidylethanolamine (dioctadecanoyl, n-C18:0) => 2-Acyl-sn-glycero-3-phosphoethanolamine (n-C18:0) + Octadecanoate (n-C18:0) + H+ | periplasm | 3.1.1.32 | - | -
Phospholipase A1 (phosphatidylethanolamine, n-C18:1) (periplasm) | H2O + Phosphatidylethanolamine (dioctadec-11-enoyl, n-C18:1) => Octadecenoate (n-C18:1) + 2-Acyl-sn-glycero-3-phosphoethanolamine (n-C18:1) + H+ | periplasm | - | - | -
Phospholipase A2 (phosphatidate, n-C14:0) (periplasm) | H2O + 1,2-ditetradecanoyl-sn-glycerol 3-phosphate => Tetradecanoate (n-C14:0) + 1-tetradecanoyl-sn-glycerol 3-phosphate + H+ | periplasm | 3.1.1.4 | - | -
Lysophospholipase L1 (2-acylglycerophosphotidate, n-C14:0) (periplasm) | 1-tetradecanoyl-sn-glycerol 3-phosphate + H2O => Tetradecanoate (n-C14:0) + Glycerol 3-phosphate + H+ | periplasm | 3.1.1.5 | - | -
Phospholipase A2 (phosphatidate, n-C16:0) (periplasm) | H2O + 1,2-dihexadecanoyl-sn-glycerol 3-phosphate => 1-hexadecanoyl-sn-glycerol 3-phosphate + Hexadecanoate (n-C16:0) + H+ | periplasm | 3.1.1.4 | - | -
Lysophospholipase L1 (2-acylglycerophosphotidate, n-C16:0) (periplasm) | 1-hexadecanoyl-sn-glycerol 3-phosphate + H2O => Hexadecanoate (n-C16:0) + Glycerol 3-phosphate + H+ | periplasm | 3.1.1.5 | - | -
Phospholipase A2 (phosphatidylethanolamine, n-C12:0) (periplasm) | H2O + Phosphatidylethanolamine (didodecanoyl, n-C12:0) => Dodecanoate (n-C12:0) + 1-Acyl-sn-glycero-3-phosphoethanolamine (n-C12:0) + H+ | periplasm | - | - | -
Lysophospholipase L1 (2-acylglycerophosphoethanolamine, n-C12:0) (periplasm) | 1-Acyl-sn-glycero-3-phosphoethanolamine (n-C12:0) + H2O => Dodecanoate (n-C12:0) + H+ + Sn-Glycero-3-phosphoethanolamine | periplasm | - | - | -
Glycerophosphodiester phosphodiesterase (Glycerophosphoethanolamine) | Sn-Glycero-3-phosphoethanolamine + H2O => Ethanolamine + Glycerol 3-phosphate + H+ | periplasm | 3.1.4.2, 3.1.4.46 | - | -
Phospholipase A2 (phosphatidylethanolamine, n-C14:0) (periplasm) | H2O + Phosphatidylethanolamine (ditetradecanoyl, n-C14:0) => Tetradecanoate (n-C14:0) + 1-Acyl-sn-glycero-3-phosphoethanolamine (n-C14:0) + H+ | periplasm | - | - | -
Lysophospholipase L1 (2-acylglycerophosphoethanolamine, n-C14:0) (periplasm) | 1-Acyl-sn-glycero-3-phosphoethanolamine (n-C14:0) + H2O => Tetradecanoate (n-C14:0) + H+ + Sn-Glycero-3-phosphoethanolamine | periplasm | - | - | -
Phospholipase A2 (phosphatidylethanolamine, n-C14:1) (periplasm) | H2O + Phosphatidylethanolamine (ditetradec-7-enoyl, n-C14:1) => 1-Acyl-sn-glycero-3-phosphoethanolamine (n-C14:1) + Tetradecenoate (n-C14:1) + H+ | periplasm | - | - | -
Lysophospholipase L1 (2-acylglycerophosphoethanolamine, n-C14:1) (periplasm) | 1-Acyl-sn-glycero-3-phosphoethanolamine (n-C14:1) + H2O => Tetradecenoate (n-C14:1) + H+ + Sn-Glycero-3-phosphoethanolamine | periplasm | - | - | -
Phospholipase A2 (phosphatidylethanolamine, n-C16:0) (periplasm) | H2O + Phosphatidylethanolamine (dihexadecanoyl, n-C16:0) => Hexadecanoate (n-C16:0) + 1-Acyl-sn-glycero-3-phosphoethanolamine (n-C16:0) + H+ | periplasm | - | - | -
Lysophospholipase L1 (2-acylglycerophosphoethanolamine, n-C16:0) (periplasm) | 1-Acyl-sn-glycero-3-phosphoethanolamine (n-C16:0) + H2O => Hexadecanoate (n-C16:0) + H+ + Sn-Glycero-3-phosphoethanolamine | periplasm | - | - | -
Phospholipase A2 (phosphatidylethanolamine, n-C16:1) (periplasm) | H2O + Phosphatidylethanolamine (dihexadec-9enoyl, n-C16:1) => 1-Acyl-sn-glycero-3-phosphoethanolamine (n-C16:1) + Hexadecenoate (n-C16:1) + H+ | periplasm | - | - | -
Lysophospholipase L1 (2-acylglycerophosphoethanolamine, n-C16:1) (periplasm) | 1-Acyl-sn-glycero-3-phosphoethanolamine (n-C16:1) + H2O => Hexadecenoate (n-C16:1) + H+ + Sn-Glycero-3-phosphoethanolamine | periplasm | - | - | -
Phospholipase A2 (phosphatidylethanolamine, n-C18:0) (periplasm) | H2O + Phosphatidylethanolamine (dioctadecanoyl, n-C18:0) => 1-Acyl-sn-glycero-3-phosphoethanolamine (n-C18:0) + Octadecanoate (n-C18:0) + H+ | periplasm | - | - | -
Lysophospholipase L1 (2-acylglycerophosphoethanolamine, n-C18:0) (periplasm) | 1-Acyl-sn-glycero-3-phosphoethanolamine (n-C18:0) + H2O => Octadecanoate (n-C18:0) + H+ + Sn-Glycero-3-phosphoethanolamine | periplasm | - | - | -
Phospholipase A2 (phosphatidylethanolamine, n-C18:1) (periplasm) | H2O + Phosphatidylethanolamine (dioctadec-11-enoyl, n-C18:1) => Octadecenoate (n-C18:1) + 1-Acyl-sn-glycero-3-phosphoethanolamine (n-C18:1) + H+ | periplasm | - | - | -
Lysophospholipase L1 (2-acylglycerophosphoethanolamine, n-C18:1) (periplasm) | 1-Acyl-sn-glycero-3-phosphoethanolamine (n-C18:1) + H2O => Octadecenoate (n-C18:1) + H+ + Sn-Glycero-3-phosphoethanolamine | periplasm | - | - | -
Phosphatidylserine decarboxylase (n-C14:1) | H+ + Phosphatidylserine (ditetradec-7-enoyl, n-C14:1) => CO2 + Phosphatidylethanolamine (ditetradec-7-enoyl, n-C14:1) | cytosol | - | - | -
CDP-Diacylglycerol pyrophostatase (n-C16:0) | CDP-1,2-dihexadecanoylglycerol + H2O => 2 H+ + CMP C9H12N3O8P + 1,2-dihexadecanoyl-sn-glycerol 3-phosphate | cytosol | 3.6.1.26 | - | -
CDP-diacylglycerol synthetase (n-C16:0) | CTP C9H12N3O14P3 + H+ + 1,2-dihexadecanoyl-sn-glycerol 3-phosphate => CDP-1,2-dihexadecanoylglycerol + Diphosphate | cytosol | 2.7.7.41 | - | -
Phosphatidate phosphatase (n-C16:0) | H2O + 1,2-dihexadecanoyl-sn-glycerol 3-phosphate => Phosphate + 1,2-Diacyl-sn-glycerol (dihexadecanoyl, n-C16:0) | cytosol | 3.1.3.4 | - | -
Diacylglycerol kinase (n-C16:0) | 1,2-Diacyl-sn-glycerol (dihexadecanoyl, n-C16:0) + ATP C10H12N5O13P3 => ADP C10H12N5O10P2 + H+ + 1,2-dihexadecanoyl-sn-glycerol 3-phosphate | cytosol | 2.7.1.107 | - | -

Subsystem: Glycerophospholipid metabolism